Ligilactobacillus_salivarius_MAG_01_testmultiplegenomes (TheMEMOLab/SalmonMicrobialGenomeAtlas_SMGA): Amino sugar and nucleotide sugar metabolism
Organism: Ligilactobacillus salivarius
9 reactions and 10 genes.
The model file names no subsystems; reactions are grouped by the subsystem or pathway that their identifiers have in BiGG, VMH, KEGG or MetaCyc, so a group may be only a fragment of its pathway.

- H2O + N-Acetyl-D-glucosamine 6-phosphate <=> Acetate + D-Glucosamine 6-phosphate in the cytosol. N Acetyl D glucosamine 6 phosphate amidohydrolase (EC 3.5.1.25), encoded by Ligilactobacillus_salivarius_MAG_01__testmultiplegenomes.RAST.CDS.330.
- H2O + D-Glucosamine 6-phosphate => Ammonium + D-Fructose 6-phosphate in the cytosol. D glucosamine 6 phosphate aminohydrolase ketol isomerizing (EC 3.5.99.6), encoded by Ligilactobacillus_salivarius_MAG_01__testmultiplegenomes.RAST.CDS.331 or Ligilactobacillus_salivarius_MAG_01__testmultiplegenomes.RAST.CDS.1341.
- D-Glucosamine 1-phosphate <=> D-Glucosamine 6-phosphate in the cytosol. D Glucosamine 1 phosphate 1 6 phosphomutase (EC 5.4.2.10), encoded by Ligilactobacillus_salivarius_MAG_01__testmultiplegenomes.RAST.CDS.1164 or Ligilactobacillus_salivarius_MAG_01__testmultiplegenomes.RAST.CDS.1305.
- NADP+ + UDP-N-acetylmuramate <=> H+ + NADPH + UDP-N-acetyl-3-O-(1-carboxyvinyl)-D-glucosamine in the cytosol. UDP N acetylmuramate NADP plus oxidoreductase (EC 1.1.1.158, 1.3.1.98), encoded by Ligilactobacillus_salivarius_MAG_01__testmultiplegenomes.RAST.CDS.1309.
- Acetyl-CoA + D-Glucosamine 1-phosphate => H+ + CoA + N-Acetyl-D-glucosamine 1-phosphate in the cytosol. Acetyl CoA D glucosamine 1 phosphate N acetyltransferase (EC 2.3.1.157), encoded by Ligilactobacillus_salivarius_MAG_01__testmultiplegenomes.RAST.CDS.1239 and Ligilactobacillus_salivarius_MAG_01__testmultiplegenomes.RAST.CDS.1239.
- UTP + N-Acetyl-D-glucosamine 1-phosphate => Diphosphate + UDP-N-acetyl-D-glucosamine in the cytosol. UTP N acetyl alpha D glucosamine 1 phosphate uridylyltransferase (EC 2.7.7.23), encoded by Ligilactobacillus_salivarius_MAG_01__testmultiplegenomes.RAST.CDS.1239 and Ligilactobacillus_salivarius_MAG_01__testmultiplegenomes.RAST.CDS.1239.
- H2O + UDP-N-acetyl-D-glucosamine => UDP + N-Acetyl-D-mannosamine in the cytosol. UDP N acetyl D glucosamine 2 epimerase (EC 3.2.1.183, 5.1.3.14), encoded by Ligilactobacillus_salivarius_MAG_01__testmultiplegenomes.RAST.CDS.376.
- UDP-N-acetyl-D-glucosamine <=> UDP-N-acetyl-D-mannosamine in the cytosol. UDP N acetyl D glucosamine 2 epimerase (EC 5.1.3.14), encoded by Ligilactobacillus_salivarius_MAG_01__testmultiplegenomes.RAST.CDS.376.
- Phosphoenolpyruvate + UDP-N-acetyl-D-glucosamine => Phosphate + UDP-N-acetyl-3-O-(1-carboxyvinyl)-D-glucosamine in the cytosol. Phosphoenolpyruvate UDP N acetyl D glucosamine 1 carboxyvinyl transferase (EC 2.5.1.7), encoded by Ligilactobacillus_salivarius_MAG_01__testmultiplegenomes.RAST.CDS.1470 or Ligilactobacillus_salivarius_MAG_01__testmultiplegenomes.RAST.CDS.204.

Genes: Ligilactobacillus_salivarius_MAG_01__testmultiplegenomes.RAST.CDS.376, Ligilactobacillus_salivarius_MAG_01__testmultiplegenomes.RAST.CDS.1239, Ligilactobacillus_salivarius_MAG_01__testmultiplegenomes.RAST.CDS.1470, Ligilactobacillus_salivarius_MAG_01__testmultiplegenomes.RAST.CDS.204, Ligilactobacillus_salivarius_MAG_01__testmultiplegenomes.RAST.CDS.331, Ligilactobacillus_salivarius_MAG_01__testmultiplegenomes.RAST.CDS.1341, Ligilactobacillus_salivarius_MAG_01__testmultiplegenomes.RAST.CDS.330, Ligilactobacillus_salivarius_MAG_01__testmultiplegenomes.RAST.CDS.1164, Ligilactobacillus_salivarius_MAG_01__testmultiplegenomes.RAST.CDS.1305, Ligilactobacillus_salivarius_MAG_01__testmultiplegenomes.RAST.CDS.1309